A KEGG organism pathway
Organism: Bacillus sp. BD59S (Prokaryotes > Bacteria > Bacilli > Bacillus)
The steps and any description are KEGG's general ones. This genome's genes are matched to them by orthology.
Only part of this genome's gene assignments is listed here.

[Reactions]
* 3-[(3aS,4S,5R,7aS)-5-Hydroxy-7a-methyl-1-oxooctahydro-1H-inden-4-yl]-3-oxopropanoyl-CoA => Acetyl-CoA + (3aS,4S,5R,7aS)-5-Hydroxy-7a-methyl-1-oxooctahydro-1H-indene-4-carboxyl-CoA. 3-[(3aS,4S,5R,7aS)-5-Hydroxy-7a-methyl-1-oxooctahydro-1H-inden-4-yl]-3-oxopropanoyl-CoA + CoA <=> (3aS,4S,5R,7aS)-5-Hydroxy-7a-methyl-1-oxooctahydro-1H-indene-4-carboxyl-CoA + Acetyl-CoA (R13479, EC 2.3.1.16). Catalysed by acetyl-CoA acyltransferase: EKQ63_26595.
* 9-Carboxy-6-methyl-3,7-dioxononanoyl-CoA => Acetyl-CoA + 7-Carboxy-4-methyl-5-oxoheptanoyl-CoA. 9-Carboxy-6-methyl-3,7-dioxononanoyl-CoA + CoA <=> 7-Carboxy-4-methyl-5-oxoheptanoyl-CoA + Acetyl-CoA (R13483, EC 2.3.1.16). Catalysed by acetyl-CoA acyltransferase: EKQ63_26595.
* 3,24-Dioxocholest-4-en-26-oyl-CoA => Propanoyl-CoA + 3-Oxochol-4-en-24-oyl-CoA. 3,24-Dioxocholest-4-en-26-oyl-CoA + CoA <=> 3-Oxochol-4-en-24-oyl-CoA + Propanoyl-CoA (R13467, EC 2.3.1.16). Catalysed by acetyl-CoA acyltransferase: EKQ63_26595.
* 3,22-Dioxochol-4-en-24-oyl-CoA => Acetyl-CoA + 3-Oxopregnene-20-carboxyl-CoA. 3,22-Dioxochol-4-en-24-oyl-CoA + CoA <=> 3-Oxopregnene-20-carboxyl-CoA + Acetyl-CoA (R13471, EC 2.3.1.16). Catalysed by acetyl-CoA acyltransferase: EKQ63_26595.

This pathway is Steroid degradation - Bacillus sp. BD59S.
KEGG pathway babd00984
Class: Metabolism > Xenobiotics biodegradation and metabolism
